Path2Models BMID000000141839: Citrate cycle (TCA cycle)
Organism: Escherichia coli O6:K15:H31 (strain 536 / UPEC)
25 reactions and 55 genes.
The model assigns no subsystems; reactions are grouped by the KEGG pathway of their KEGG reaction, so a group may be only a fragment of its pathway. Arrows are two-way because the pipeline did not curate directions.

1. oxalosuccinate carboxy-lyase (2-oxoglutarate-forming), EC 1.1.1.41, 1.1.1.42, 4.1.1.-
   H(+) + oxalatosuccinate(3-) <=> CO(2) + 2-oxoglutarate  (intracellular)
   Genes: ECP_1131

2. R00621, EC 1.2.4.2
   2 H(+) + 2-oxoglutarate + Thiamine diphosphate <=> CO(2) + 3-Carboxy-1-hydroxypropyl-ThPP  (intracellular)
   Genes: ECP_0737 or ECP_4274 or ECP_0123 or ECP_0738 or ECP_4275 or ECP_4276

3. R03316, EC 1.2.4.2
   [Dihydrolipoyllysine-residue succinyltransferase] S-succinyldihydrolipoyllysine + Thiamine diphosphate <=> 3-Carboxy-1-hydroxypropyl-ThPP + Enzyme N6-(lipoyl)lysine  (intracellular)
   Genes: ECP_0737 or ECP_4274 or ECP_0123 or ECP_0738 or ECP_4275 or ECP_4276

4. R03270, EC 1.2.4.1
   H(+) + [Dihydrolipoyllysine-residue acetyltransferase] S-acetyldihydrolipoyllysine + Thiamine diphosphate <=> 2-Hydroxyethyl-ThPP + Enzyme N6-(lipoyl)lysine  (intracellular)
   Genes: ECP_0121 or ECP_0122 or ECP_0123 or ECP_4276

5. pyruvate:thiamin diphosphate acetaldehydetransferase (decarboxylating), EC 1.2.4.1, 2.2.1.6, 4.1.1.1
   H(+) + H(+) + pyruvate + Thiamine diphosphate <=> CO(2) + 2-Hydroxyethyl-ThPP  (intracellular)
   Genes: ECP_0121 or ECP_0079 or ECP_0080 or ECP_3877 or ECP_3878 or ECP_3962 or ECP_0122 or ECP_0123 or ECP_4276 or MetaCyc_GIY5_890_MONOMER or MetaCyc_GIY5_119_MONOMER

6. ATP:oxaloacetate carboxy-lyase (transphosphorylating;phosphoenolpyruvate-forming), EC 4.1.1.49
   CO(2) + ADP + phosphoenolpyruvate <=> ATP + oxaloacetate  (intracellular)
   Genes: ECP_3489 or ECP_4169 or MetaCyc_GIY5_3519_MONOMER

7. acetyl-CoA:oxaloacetate C-acetyltransferase (thioester-hydrolysing), EC 2.3.3.1, 2.3.3.3, 4.1.3.7
   H2O + acetyl-CoA(4-) + oxaloacetate <=> H(+) + CoA + citrate  (intracellular)
   Genes: ECP_0731 or ECP_0646 or ECP_0647 or ECP_0648 or MetaCyc_GIY5_735_MONOMER

8. citrate hydro-lyase (cis-aconitate-forming), EC 4.2.1.3, 4.2.1.4
   H2O + cis-aconitate(3-) <=> citrate  (intracellular)
   Genes: ECP_0125 or ECP_0784 or ECP_1329 or MetaCyc_GIY5_123_MONOMER or MetaCyc_GIY5_1338_MONOMER

9. acetyl-CoA:oxaloacetate C-acetyltransferase [(pro-S)-carboxymethyl-forming, ADP-phosphorylating], EC 2.3.3.8, 4.1.3.6
   CoA + citrate + ATP <=> acetyl-CoA(4-) + oxaloacetate + ADP + phosphate  (intracellular)
   Genes: ECP_0731 or ECP_0646 or ECP_0647 or ECP_0648

10. acetyl-CoA:enzyme N6-(dihydrolipoyl)lysine S-acetyltransferase, EC 2.3.1.12
   dihydrolipoylprotein + acetyl-CoA(4-) <=> CoA + [Dihydrolipoyllysine-residue acetyltransferase] S-acetyldihydrolipoyllysine  (intracellular)
   Genes: ECP_0122 or ECP_0121 or ECP_0123 or ECP_4276

11. pyruvate:ferredoxin 2-oxidoreductase (CoA-acetylating), EC 1.2.7.-, 1.2.7.1
   H(+) + CO(2) + reduced ferredoxin + acetyl-CoA(4-) <=> CoA + oxidized ferredoxin + pyruvate  (intracellular)
   Genes: ECP_0121 or ECP_0122 or ECP_0123 or ECP_0836 or ECP_0914 or ECP_3207 or ECP_4164 or ECP_4276 or ECP_4600 or ECP_1403

12. 2-oxoglutarate:ferredoxin oxidoreductase (decarboxylating), EC 1.2.7.3
   2 H(+) + CO(2) + 2 reduced ferredoxin + succinyl-CoA(5-) <=> CoA + 2 oxidized ferredoxin + 2-oxoglutarate  (intracellular)
   Genes: ECP_0123 or ECP_0737 or ECP_0738 or ECP_4274 or ECP_4275 or ECP_4276

13. Isocitrate:NAD+ oxidoreductase (decarboxylating), EC 1.1.1.286, 1.1.1.41
   NAD(+) + isocitrate(3-) <=> NADH(2-) + CO(2) + 2-oxoglutarate  (intracellular)
   Genes: ECP_1131

14. GTP:oxaloacetate carboxy-lyase (adding GTP;phosphoenolpyruvate-forming), EC 4.1.1.32
   H(+) + oxaloacetate + GTP <=> CO(2) + GDP(2-) + phosphoenolpyruvate  (intracellular)
   Genes: ECP_3489 or ECP_4169

15. ITP:oxaloacetate carboxy-lyase (adding ITP; phosphoenolpyruvate-forming), EC 4.1.1.32, 4.1.1.49
   H(+) + CO(2) + phosphoenolpyruvate + IDP <=> ITP(3-) + oxaloacetate  (intracellular)
   Genes: ECP_3489 or ECP_4169

16. Succinate:CoA ligase (IDP-forming), EC 6.2.1.4
   H(+) + phosphate + IDP + succinyl-CoA(5-) <=> CoA + succinate(2-) + ITP(3-)  (intracellular)
   Genes: ECP_0739 or ECP_0740 or ECP_4277 or ECP_4278

17. Succinate:CoA ligase (ADP-forming), EC 6.2.1.4, 6.2.1.5
   ADP + phosphate + succinyl-CoA(5-) <=> CoA + succinate(2-) + ATP  (intracellular)
   Genes: ECP_0739 or ECP_0740 or ECP_4277 or ECP_4278

18. Succinate:CoA ligase (GDP-forming), EC 6.2.1.4
   H(+) + CoA + succinate(2-) + GTP <=> GDP(2-) + phosphate + succinyl-CoA(5-)  (intracellular)
   Genes: ECP_0739 or ECP_0740 or ECP_4277 or ECP_4278

19. succinyl-CoA:enzyme N6-(dihydrolipoyl)lysine S-succinyltransferase, EC 2.3.1.61
   dihydrolipoylprotein + succinyl-CoA(5-) <=> CoA + [Dihydrolipoyllysine-residue succinyltransferase] S-succinyldihydrolipoyllysine  (intracellular)
   Genes: ECP_0738 or ECP_4275 or ECP_0123 or ECP_0737 or ECP_4274 or ECP_4276

20. Succinate:ubiquinone oxidoreductase, EC 1.3.5.1
   succinate(2-) + Ubiquinone <=> Ubiquinol + fumarate(2-)  (intracellular)
   Genes: ECP_0733 or ECP_0734 or ECP_0735 or ECP_0736 or ECP_4397 or ECP_4398 or ECP_4399 or ECP_4400

21. (S)-malate hydro-lyase (fumarate-forming), EC 4.2.1.2
   H2O + fumarate(2-) <=> (S)-malate  (intracellular)
   Genes: ECP_1555 or ECP_1556 or ECP_4364 or MetaCyc_GIY5_1562_MONOMER or MetaCyc_GIY5_1563_MONOMER or MetaCyc_GIY5_4405_MONOMER

22. (S)-malate:NAD+ oxidoreductase, EC 1.1.1.299, 1.1.1.37, 1.1.1.38
   H(+) + NADH(2-) + oxaloacetate <=> NAD(+) + (S)-malate  (intracellular)
   Genes: ECP_3319 or MetaCyc_GIY5_3343_MONOMER

23. enzyme N6-(dihydrolipoyl)lysine:NAD+ oxidoreductase, EC 1.8.1.4
   H(+) + NADH(2-) + Enzyme N6-(lipoyl)lysine <=> dihydrolipoylprotein + NAD(+)  (intracellular)
   Genes: ECP_0123 or ECP_4276 or ECP_0737 or ECP_0738 or ECP_4274 or ECP_4275 or ECP_0121 or ECP_0122

24. Isocitrate:NADP+ oxidoreductase, EC 1.1.1.42
   H(+) + oxalatosuccinate(3-) + NADPH <=> NADP(+) + isocitrate(3-)  (intracellular)
   Genes: ECP_1131

25. isocitrate hydro-lyase (cis-aconitate-forming), EC 4.2.1.3
   H2O + cis-aconitate(3-) <=> isocitrate(3-)  (intracellular)
   Genes: ECP_0125 or ECP_0784 or ECP_1329